A KEGG organism pathway
Organism: Bifidobacterium breve NCFB 2258 (Prokaryotes > Bacteria > Actinomycetota > Bifidobacterium)
The steps and any description are KEGG's general ones. This genome's genes are matched to them by orthology.

[Reactions]
* Indole-3-acetaldehyde => Indole-3-acetate. Indole-3-acetaldehyde + NAD+ + H2O <=> Indole-3-acetate + NADH + H+ (R02678, EC 1.2.1.3). Catalysed by aldehyde dehydrogenase (NAD+): B2258_0537.
* 2-Oxoadipate => Glutaryl-CoA. 2-Oxoadipate + CoA + NAD+ <=> Glutaryl-CoA + CO2 + NADH + H+ (R01933, EC 1.2.1.-). Catalysed by dihydrolipoyl dehydrogenase: B2258_0640.
* 5-Hydroxyindoleacetaldehyde => 5-Hydroxyindoleacetate. 5-Hydroxyindoleacetaldehyde + NAD+ + H2O <=> 5-Hydroxyindoleacetate + H+ + NADH (R04903, EC 1.2.1.3). Catalysed by aldehyde dehydrogenase (NAD+): B2258_0537.

Name of this pathway: Tryptophan metabolism - Bifidobacterium breve NCFB 2258
KEGG pathway bbrn00380
Class: Metabolism > Amino acid metabolism
